Aminoacyl-tRNA biosynthesis in Legionella pneumophila subsp. pneumophila (strain Philadelphia 1 / ATCC 33152 / DSM 7513)
Subsystem of Path2Models BMID000000140877, a genome-scale metabolic model of Legionella pneumophila subsp. pneumophila (strain Philadelphia 1 / ATCC 33152 / DSM 7513). It holds 24 reactions and 27 genes.
The model assigns no subsystems; reactions are grouped by the KEGG pathway of their KEGG reaction, so a group may be only a fragment of its pathway. Arrows are two-way because the pipeline did not curate directions.

- (6S)-5,6,7,8-tetrahydrofolate + N-formylmethionyl-tRNA(fMet) <-> 10-formyltetrahydrofolate(2-) + Met-tRNA(Met) in the intracellular. 10-Formyltetrahydrofolate:L-methionyl-tRNA N-formyltransferase (EC 2.1.2.9), encoded by lpg2594.
- H(+) + diphosphate(3-) + AMP + Met-tRNA(Met) <-> ATP + L-methionine zwitterion + tRNA(Met) in the intracellular. L-Methionine:tRNAMet ligase (AMP-forming) (EC 6.1.1.10), encoded by lpg2882.
- H(+) + ATP + L-cysteine zwitterion + tRNA(Cys) <-> diphosphate(3-) + AMP + L-cysteinyl-tRNA(Cys) in the intracellular. L-Cysteine:tRNA(Cys) ligase (AMP-forming) (EC 6.1.1.16), encoded by lpg1307.
- ATP + L-glutamate + tRNA(Glu) <-> diphosphate(3-) + AMP + L-glutamyl-tRNA(Glu) in the intracellular. L-glutamate:tRNA(Glu) ligase (AMP-forming) (EC 6.1.1.17, 6.1.1.24), encoded by lpg1911.
- H2O + ATP + L-glutamine zwitterion + L-glutamyl-tRNA(Glu) <-> 2 H(+) + ADP + L-glutamate + Gln-tRNA(Gln) + phosphate in the intracellular. Glu-tRNA(Gln):L-glutamine amido-ligase(ADP-forming) (EC 6.3.5.7), encoded by lpg1735 or lpg1736 or lpg1737.
- H(+) + diphosphate(3-) + AMP + Gln-tRNA(Gln) <-> ATP + L-glutamine zwitterion + tRNA(Gln) in the intracellular. L-Glutamine:tRNA(Gln) ligase (AMP-forming) (EC 6.1.1.18), encoded by lpg1306.
- H2O + ATP + L-glutamine zwitterion + L-aspartyl-tRNA(Asn) <-> 2 H(+) + ADP + L-glutamate + Asn-tRNA(Asn) + phosphate in the intracellular. Asp-tRNA(Asn):L-glutamine amido-ligase (ADP-forming) (EC 6.3.5.6), encoded by lpg1735 or lpg1736 or lpg1737.
- H(+) + diphosphate(3-) + AMP + Asn-tRNA(Asn) <-> L-asparagine zwitterion + ATP + tRNA(Asn) in the intracellular. L-Asparagine:tRNA(Asn) ligase (AMP-forming) (EC 6.1.1.22), encoded by lpg2282.
- H(+) + diphosphate(3-) + AMP + L-isoleucyl-tRNA(Ile) <-> L-isoleucine zwitterion + ATP + tRNA(Ile) in the intracellular. L-Isoleucine:tRNA(Ile) ligase (AMP-forming) (EC 6.1.1.5), encoded by lpg0937.
- H(+) + diphosphate(3-) + AMP + L-histidyl-tRNA(His) <-> L-histidine zwitterion + ATP + tRNA(His) in the intracellular. L-Histidine:tRNA(His) ligase (AMP-forming) (EC 6.1.1.21), encoded by lpg1544.
- H(+) + diphosphate(3-) + AMP + L-phenylalanyl-tRNA(Phe) <-> ATP + tRNA(Phe) + L-phenylalanine in the intracellular. L-Phenylalanine:tRNA(Ala) ligase (AMP-forming) (EC 6.1.1.20), encoded by lpg2710 or lpg2711.
- 2 H(+) + diphosphate(3-) + AMP + Arg-tRNA(Arg) <-> ATP + L-argininium(1+) + tRNA(Arg) in the intracellular. L-Arginine:tRNA(Arg) ligase (AMP-forming) (EC 6.1.1.19), encoded by lpg2031.
- H(+) + diphosphate(3-) + AMP + glycyl-tRNA(Gly) <-> glycine + ATP + tRNA(Gly) in the intracellular. glycine:tRNA(Gly) ligase (AMP-forming) (EC 6.1.1.14), encoded by lpg1839 or lpg1840.
- ATP + L-aspartate(1-) + tRNA(Asp) <-> diphosphate(3-) + AMP + L-aspartyl-tRNA(Asn) in the intracellular. L-Aspartate:tRNA(Asp) ligase (AMP-forming) (EC 6.1.1.12, 6.1.1.23), encoded by lpg1478.
- H(+) + diphosphate(3-) + AMP + L-seryl-tRNA(Ser) <-> ATP + L-serine + tRNA(Ser) in the intracellular. L-Serine:tRNA(Ser) ligase (AMP-forming) (EC 6.1.1.11), encoded by lpg0513.
- H(+) + ATP + L-serine + tRNA(Sec) <-> diphosphate(3-) + AMP + L-seryl-tRNA(Sec) in the intracellular. L-serine:tRNASec ligase (AMP-forming) (EC 6.1.1.11), encoded by lpg0513.
- H(+) + diphosphate(3-) + AMP + L-valyl-tRNA(Val) <-> L-valine zwitterion + ATP + tRNA(Val) in the intracellular. L-Valine:tRNAVal ligase (AMP-forming) (EC 6.1.1.9), encoded by lpg0719.
- H(+) + diphosphate(3-) + AMP + Ala-tRNA(Ala) <-> ATP + L-alanine zwitterion + tRNA(Ala) in the intracellular. L-Alanine:tRNA(Ala) ligase (AMP-forming) (EC 6.1.1.7), encoded by lpg1799.
- H(+) + ATP + L-lysinium(1+) + MNXM95609 <-> diphosphate(3-) + AMP + L-lysyl-tRNA(Lys) in the intracellular. L-Lysine:tRNALys ligase (AMP-forming) (EC 6.1.1.6), encoded by lpg0607 or lpg1777.
- H(+) + diphosphate(3-) + AMP + Leu-tRNA(Leu) <-> L-leucine zwitterion + ATP + tRNA(Leu) in the intracellular. L-Leucine:tRNA(Leu) ligase (AMP-forming) (EC 6.1.1.4), encoded by lpg1348.
- H(+) + diphosphate(3-) + AMP + L-threonyl-tRNA(Thr) <-> L-threonine zwitterion + ATP + tRNA(Thr) in the intracellular. L-Threonine:tRNA(Thr) ligase (AMP-forming) (EC 6.1.1.3), encoded by lpg2714.
- H(+) + diphosphate(3-) + AMP + L-tryptophyl-tRNA(Trp) <-> ATP + tRNA(Trp) + L-tryptophan zwitterion in the intracellular. L-Tryptophan -tRNA(Trp) ligase (AMP-forming) (EC 6.1.1.2), encoded by lpg1444.
- H(+) + diphosphate(3-) + AMP + L-tyrosyl-tRNA(Tyr) <-> ATP + L-tyrosine zwitterion + tRNA(Tyr) in the intracellular. L-Tyrosine:tRNA(Tyr) ligase (AMP-forming) (EC 6.1.1.1), encoded by lpg0568.
- H(+) + diphosphate(3-) + AMP + L-prolyl-tRNA(Pro) <-> L-proline + ATP + tRNA(Pro) in the intracellular. L-proline:tRNA(Pro) ligase (AMP-forming) (EC 6.1.1.15), encoded by lpg0694.

Genes: lpg2594, lpg1911, lpg0937, lpg2282, lpg1544, lpg2710, lpg2711, lpg2031, lpg1306, lpg1307, lpg1839, lpg1840, lpg1478, lpg0513, lpg2882, lpg0719, lpg1799, lpg0607, lpg1777, lpg1348, lpg2714, lpg1444, lpg0568, lpg0694, lpg1735, lpg1736, lpg1737